Phenylalanine, tyrosine and tryptophan biosynthesis in Listeria monocytogenes serotype 1/2a str. 08-6997
Subsystem of 1196184.3 (emmamglass/PATHGENN), a genome-scale metabolic model of Listeria monocytogenes serotype 1/2a str. 08-6997. It holds 19 reactions and 29 genes.
The model file names no subsystems; reactions are grouped by the subsystem or pathway that their identifiers have in BiGG, VMH, KEGG or MetaCyc, so a group may be only a fragment of its pathway.
Identifiers like haa:A5892_18630 are KEGG genes, often of other species, which seem to stand in for this genome's matching genes.

reaction | equation | compartment | EC | gene rule | PMID
L-Arogenate hydro-lyase (decarboxylating) | Pretyrosine + H+ -> CO2 + L-Phenylalanine + H2O | cytosol | 4.2.1.51, 4.2.1.91 | haa:A5892_18630 or mmes:MMSR116_04655 or lmr:LMR479A_1629 or ror:RORB6_24320 or spt:SPA1000 | -
Shikimate 5-Dehydrogenase | Shikimate + NADP <-> NADPH + H+ + 3-Dehydroshikimate | cytosol | 1.1.1.25, 1.1.1.282 | puv:PUV_21100 or lmo:lmo1490 or lmo:lmo0490 or lmn:LM5578_2439 | -
3-DEHYDROQUINATE-DEHYDRATASE-RXN | 5-Dehydroquinate <-> 3-Dehydroshikimate + H2O | cytosol | 4.2.1.10 | puv:PUV_21100 or lmo:lmo0491 | -
ATP:shikimate 3-phosphotransferase | ATP + Shikimate <-> 3-phosphoshikimate + ADP + H+ | cytosol | 2.7.1.71 | lmn:LM5578_1949 | -
3-Phosphoshikimate 1-Carboxyvinyltransferase | Phosphoenolpyruvate + 3-phosphoshikimate -> 5-O--1-Carboxyvinyl-3-phosphoshikimate + Phosphate | cytosol | 2.5.1.19 | lmn:LM5578_2124 or emg:BBD33_02220 | -
Chorismate Synthase | 5-O--1-Carboxyvinyl-3-phosphoshikimate -> Phosphate + Chorismate | cytosol | 4.2.3.5 | lmo:lmo1928 | -
ANS | Chorismate + L-Glutamine -> Pyruvate + Anthranilate + L-Glutamate + H+ | cytosol | 4.1.3.27 | lmn:LM5578_1780 or sen:SACE_5354 or lmn:LM5578_0110 or lmn:LM5578_1779 | -
ANPRT | Anthranilate + PRPP -> PPi + H+ + N-5-phosphoribosyl-anthranilate | cytosol | 2.4.2.18 | lmn:LM5578_1778 or daa:AKL17_1428 | -
Pra Isomerase | N-5-phosphoribosyl-anthranilate <-> 1-(2-carboxyphenylamino)-1-deoxyribulose 5-phosphate | cytosol | 5.3.1.24 | lmo:lmo1629 | -
1-(2-Carboxyphenylamino)-1-deoxy-D-ribulose-5-phosphate | H+ + 1-(2-carboxyphenylamino)-1-deoxyribulose 5-phosphate -> Indoleglycerol phosphate + H2O + CO2 | cytosol | 4.1.1.48 | lmn:LM5578_1777 | -
(1S,2R)-1-C-(Indol-3-Yl)Glycerol 3-Phosphate D-Glyceraldehyde-3-Phosphate-Lyase | Indoleglycerol phosphate <-> indol + Glyceraldehyde3-phosphate | cytosol | 4.1.2.8, 4.2.1.20 | lmo:lmo1628 or lmo:lmo1627 | -
L-Serine hydro-lyase (adding indoleglycerol-phosphate) | L-Serine + indol -> L-Tryptophan + H2O | cytosol | 4.2.1.122, 4.2.1.20 | lmo:lmo1628 or lmo:lmo1627 | -
Chorismate Pyruvate-Lyase (Amino-Accepting; Anthranilate-Forming) | NH3 + Chorismate -> H2O + Pyruvate + H+ + Anthranilate | cytosol | 4.1.3.27 | lmn:LM5578_1780 or sen:SACE_5354 or lmn:LM5578_0110 or lmn:LM5578_1779 | -
Chorismate Mutase | Chorismate -> Prephenate | cytosol | 5.4.99.5 | lmo:lmo1600 or lmo:lmo1926 | -
Prephenate Dehydratase | Prephenate + H+ -> Phenylpyruvate + H2O + CO2 | cytosol | 4.2.1.51, 4.2.1.91 | haa:A5892_18630 or mmes:MMSR116_04655 or lmr:LMR479A_1629 or ror:RORB6_24320 or spt:SPA1000 | -
L-arogenate:2-oxoglutarate aminotransferase | Oxaloacetate + Pretyrosine <-> L-Aspartate + Prephenate | cytosol | 2.6.1.57, 2.6.1.78 | mdv:C5Q96_00430 | -
Prephenate Dehydrogenase | NAD + Prephenate -> NADH + CO2 + p-hydroxyphenylpyruvate | cytosol | 1.3.1.12 | lmn:LM5578_2125 | -
Dahpsyn-Rxn.N | H2O + Phosphoenolpyruvate + D-Erythrose4-phosphate -> DAHP + Phosphate | cytosol | 2.5.1.54, 4.1.2.15 | lmo:lmo1600 | -
3-Dehydroquinate-Synthase-Rxn.D | DAHP -> Phosphate + 5-Dehydroquinate | cytosol | 4.2.3.4 | lmn:LM5578_2128 | -